Ubiquinone and other terpenoid-quinone biosynthesis in Xanthomonas translucens pv. undulosa
Subsystem of KBase model GCF_001021935.1, a genome-scale metabolic model of Xanthomonas translucens pv. undulosa. It holds 15 reactions and 6 genes.
The model file names no subsystems; reactions are grouped by the subsystem or pathway that their identifiers have in BiGG, VMH, KEGG or MetaCyc, so a group may be only a fragment of its pathway.

reaction | equation | compartment | EC | gene rule | PMID
L-Tyrosine:2-oxoglutarate aminotransferase | 2-Oxoglutarate + L-Tyrosine <-> L-Glutamate + p-hydroxyphenylpyruvate | cytosol | 2.6.1.1, 2.6.1.5, 2.6.1.57 | FD63_RS07515 | -
4-Hydroxyphenylpyruvate:oxygen oxidoreductase (hydroxylating,decarboxylating) | O2 + p-hydroxyphenylpyruvate <-> CO2 + Homogentisate | cytosol | 1.13.11.27 | FD63_RS17410 | -
rxn03397_c0 | S-Adenosyl-L-methionine + 2-Octaprenyl-6-methoxy-1,4-benzoquinone -> S-Adenosyl-homocysteine + H+ + 2-Octaprenyl-3-methyl-6-methoxy-1,4-benzoquinone | cytosol | 2.1.1.201 | - | -
3-demethylubiquinone-9 3-o-methyltransferase | S-Adenosyl-L-methionine + 2-Octaprenyl-3-methyl-5-hydroxy-6-methoxy-1,4-benzoquinone <-> S-Adenosyl-homocysteine + H+ + Ubiquinone-8 | cytosol | 2.1.1.64 | FD63_RS07100 | -
S-adenosyl-L-methionine:3-(all-trans-octaprenyl)benzene-1,2-diol 2-O-methyltransferase | S-Adenosyl-L-methionine + 2-Octaprenyl-6-hydroxyphenol <-> S-Adenosyl-homocysteine + H+ + 2-Octaprenyl-6-methoxyphenol | cytosol | 2.1.1.222 | FD63_RS07100 | -
2-Octaprenyl-3-methyl-6-methoxy-1,4-benzoquinone ,NADPH2:oxygen oxidoreductase | NADPH + O2 + H+ + 2-Octaprenyl-3-methyl-6-methoxy-1,4-benzoquinone -> H2O + NADP + 2-Octaprenyl-3-methyl-5-hydroxy-6-methoxy-1,4-benzoquinone | cytosol | 1.14.13.- | FD63_RS03350 | -
chorismate pyruvate-lyase (4-hydroxybenzoate-forming) | Chorismate -> Pyruvate + 4-Hydroxybenzoate | cytosol | 4.1.3.40 | - | -
solanesyl-diphosphate:4-hydroxybenzoate nonaprenyltransferase | 4-Hydroxybenzoate + Solanesyl diphosphate <-> PPi + H+ + Nonaprenyl-4-hydroxybenzoate | cytosol | 2.5.1.39 | FD63_RS01670 | -
all-trans-octaprenyl-diphosphate:4-hydroxybenzoate 3-octaprenyltransferase | 4-Hydroxybenzoate + Farnesylfarnesylgeraniol -> PPi + H+ + 3-Octaprenyl-4-hydroxybenzoate | cytosol | 2.5.1.-, 2.5.1.39 | FD63_RS01670 | -
3-octaprenyl-4-hydroxybenzoate carboxy-lyase | H+ + 3-Octaprenyl-4-hydroxybenzoate -> CO2 + 2-Octaprenylphenol | cytosol | 4.1.1.- | - | -
rxn03394 | NADPH + O2 + H+ + 2-Octaprenylphenol -> H2O + NADP + 2-Octaprenyl-6-hydroxyphenol | cytosol | 1.14.13.- | FD63_RS01095 | -
Chorismate hydroxymutase | Chorismate -> Isochorismate | cytosol | 5.4.4.2, 5.4.99.6 | - | -
(1R,6R)-6-hydroxy-2-succinylcyclohexa-2,4-diene-1-carboxylate hydrolyase (2-succinylbenzoate-forming) | SHCHC -> H2O + Succinylbenzoate | cytosol | 4.2.1.113 | - | -
O-Succinylbenzoate:CoA ligase (AMP-forming) | ATP + CoA + Succinylbenzoate -> PPi + AMP + H+ + Succinylbenzoyl-CoA | cytosol | 6.2.1.26 | - | -
O-Succinylbenzoyl-CoA 1,4-dihydroxy-2-naphthoate-lyase | Succinylbenzoyl-CoA -> CoA + 1-4-Dihydroxy-2-naphthoate | cytosol | 4.1.3.36 | - | -